Pathway: Polyketide sugar unit biosynthesis - Methanosarcina siciliae HI350
KEGG pathway msz00523
Organism: Methanosarcina siciliae HI350 (Prokaryotes > Archaea > Methanobacteriota > Methanosarcina)
Derived from the reference map by orthology, which does not show that the pathway is active here.
Class: Metabolism > Metabolism of terpenoids and polyketides

dTDP-L-Rha biosynthesis, Glc-1P => dTDP-L-Rha (module M00793, complete in this genome):
(1) D-Glucose 1-phosphate => dTDP-glucose. dTTP + D-Glucose 1-phosphate <=> Diphosphate + dTDP-glucose (R02328, EC 2.7.7.24). Catalysed by glucose-1-phosphate thymidylyltransferase: MSSIH_2860, MSSIH_2392, MSSIH_1146; UDP-N-acetylglucosamine diphosphorylase / glucose-1-phosphate thymidylyltransferase / UDP-N-acetylgalactosamine diphosphorylase / glucosamine-1-phosphate N-acetyltransferase / galactosamine-1-phosphate N-acetyltransferase: MSSIH_1143.
(2) dTDP-glucose => dTDP-4-oxo-6-deoxy-D-glucose. dTDP-glucose <=> dTDP-4-oxo-6-deoxy-D-glucose + H2O (R06513, EC 4.2.1.46). Catalysed by dTDP-glucose 4,6-dehydratase: MSSIH_3112, MSSIH_2862.
(3) dTDP-4-oxo-6-deoxy-D-glucose <=> dTDP-4-dehydro-beta-L-rhamnose (R06514, EC 5.1.3.13). Catalysed by dTDP-4-dehydrorhamnose 3,5-epimerase: MSSIH_3113, MSSIH_1869, MSSIH_2863.
(4) dTDP-4-dehydro-beta-L-rhamnose => dTDP-L-rhamnose. dTDP-L-rhamnose + NADP+ <=> dTDP-4-dehydro-beta-L-rhamnose + NADPH + H+ (R02777, EC 1.1.1.133). Catalysed by dTDP-4-dehydrorhamnose reductase: MSSIH_2861.

Modules complete in this genome:
- dTDP-L-Rha biosynthesis, Glc-1P => dTDP-L-Rha (M00793)
